Lactobacillus rhamnosus strain Lrh31 (Tjmoutinho/Lactobacillus): Carbon fixation in photosynthetic organisms
Organism: Lacticaseibacillus rhamnosus
3 reactions and 5 genes.
The model file names no subsystems; reactions are grouped by the subsystem or pathway that their identifiers have in BiGG, VMH, KEGG or MetaCyc, so a group may be only a fragment of its pathway.

reaction | equation | compartment | EC | gene rule | PMID
Sedoheptulose 1,7-bisphosphate D-glyceraldehyde-3-phosphate-lyase | Sedoheptulose 1,7-bisphosphate <-> Glycerone-phosphate + D-Erythrose4-phosphate | cytosol | 4.1.2.-, 4.1.2.13 | 47715_._140_._peg_._2578 or 47715_._140_._peg_._2596 or 47715_._140_._peg_._2879 | -
Sedoheptulose 1,7-bisphosphate 1-phosphohydrolase | H2O + Sedoheptulose 1,7-bisphosphate -> Phosphate + Sedoheptulose7-phosphate | cytosol | 3.1.3.11, 3.1.3.37 | 47715_._140_._peg_._1222 | -
D-fructose-6-phosphate D-erythrose-4-phosphate-lyase (adding phosphate; acetyl-phosphate-forming) | Phosphate + D-fructose-6-phosphate -> H2O + Acetylphosphate + D-Erythrose4-phosphate | cytosol | 4.1.2.22 | 47715_._140_._peg_._611 | -

Genes: 47715_._140_._peg_._2578, 47715_._140_._peg_._2596, 47715_._140_._peg_._2879, 47715_._140_._peg_._1222, 47715_._140_._peg_._611